SRR9219934.asm1 (Gibbons-Lab/2021_microbiome_course_data): Inorganic polyphosphates metabolism
Organism: an organism or community that the file does not name
3 reactions and 2 genes.
The model file names no subsystems; reactions are grouped by the subsystem or pathway that their identifiers have in BiGG, VMH, KEGG or MetaCyc, so a group may be only a fragment of its pathway.

- H2O + Diphosphate -> 2 Phosphate + H+ in the cytosol. Inorganic diphosphatase, encoded by k141_35_46.
- 47 GDP + Polyphosphate 50 -> 47 GTP + Inorganic triphosphate in the cytosol. Polyphosphate utilization  GDP dependent, encoded by k141_170_7.
- 47 ATP + Inorganic triphosphate <-> 47 ADP + Polyphosphate 50 in the cytosol. Polyphosphate kinase  PolyP synthesis, encoded by k141_170_7.

Genes: k141_35_46, k141_170_7